Acidaminococcus intestini RyC MR95 (petemeng/metagenomics-best-practices): Drug metabolism
Organism: Acidaminococcus intestini
5 reactions and 2 genes.
The model file names no subsystems; reactions are grouped by the subsystem or pathway that their identifiers have in BiGG, VMH, KEGG or MetaCyc, so a group may be only a fragment of its pathway.

1. Glycerone Phosphate Phosphohydrolase (Fostamatinib), periplasmatic
   O2 [periplasm] + R788 (Fostamatinib) [periplasm] → Carbon dioxide [periplasm] + proton [cytosol] + hydrogenphosphate [cytosol] + R406 [periplasm]

2. Chloramphenicol Microbiota nitroreduction
   Chloramphenicol + proton + Nicotinamide adenine dinucleotide phosphate - reduced ⇌ Water + Nicotinamide adenine dinucleotide phosphate + Nitrosochloramphenicol  (cytosol)
   Genes: 568816.4.583.peg

3. Clonazepam Microbiota nitroreduction
   Clonazepam + 3 proton + 3 Nicotinamide adenine dinucleotide phosphate - reduced ⇌ 7-Aminoclonazepam + 2 Water + 3 Nicotinamide adenine dinucleotide phosphate  (cytosol)
   Genes: 568816.4.583.peg

4. Cytidine Deaminase (Gemcitabine)
   Gemcitabine + Water + proton → 2,2-Difluorodeoxyuridine + Ammonium  (cytosol)
   Genes: 568816.4.500.peg

5. Nitrazepam Microbiota nitroreduction
   3 proton + 3 Nicotinamide adenine dinucleotide phosphate - reduced + Nitrazepam, Benzalin, Neozepam ⇌ 7-Amino Nitrozepam + 2 Water + 3 Nicotinamide adenine dinucleotide phosphate  (cytosol)
   Genes: 568816.4.583.peg

Genes: 568816.4.583.peg, 568816.4.500.peg